Pathway: Carbapenem biosynthesis - Actinobacillus genomosp. 2
KEGG pathway agk00332
Organism: Actinobacillus genomosp. 2 (Prokaryotes > Bacteria > other Gammaproteobacteria > Actinobacillus)
The steps and any description are KEGG's general ones. This genome's genes are matched to them by orthology.
Class: Metabolism > Biosynthesis of other secondary metabolites

[Reactions]
  L-Glutamate => L-Glutamyl 5-phosphate. ATP + L-Glutamate <=> ADP + L-Glutamyl 5-phosphate (R00239, EC 2.7.2.11). Catalysed by glutamate 5-kinase: proB (NYR60_02240).
  L-Glutamyl 5-phosphate => L-Glutamate 5-semialdehyde. L-Glutamate 5-semialdehyde + Orthophosphate + NADP+ <=> L-Glutamyl 5-phosphate + NADPH + H+ (R03313, EC 1.2.1.41). Catalysed by glutamate-5-semialdehyde dehydrogenase: proA (NYR60_06155).
